Pathway: Chloroalkane and chloroalkene degradation - Neorhizobium sp. NCHU2750
KEGG pathway nen00625
Organism: Neorhizobium sp. NCHU2750 (Prokaryotes > Bacteria > Alphaproteobacteria > Neorhizobium)
Projected from a reference pathway through KEGG orthologs, so not all of it need apply to this organism.
Class: Metabolism > Xenobiotics biodegradation and metabolism

Reactions
* 1,2-Dichloroethane => 2-Chloroethanol. 1,2-Dichloroethane + H2O <=> 2-Chloroethanol + Hydrochloric acid (R05284, EC 3.8.1.5). Catalysed by haloalkane dehalogenase: dha (NCHU2750_56020).
* Chloroacetaldehyde => Chloroacetic acid. Chloroacetaldehyde + NAD+ + H2O <=> Chloroacetic acid + NADH + H+ (R05286, EC 1.2.1.3). Catalysed by aldehyde dehydrogenase (NAD+): NCHU2750_41300, NCHU2750_26360.
* Chloroacetic acid => Glycolate. Chloroacetic acid + H2O <=> Glycolate + Hydrochloric acid (R05287, EC 3.8.1.2, 3.8.1.3). Catalysed by 2-haloacid dehalogenase: hadL (NCHU2750_17770), hadL (NCHU2750_41340), hadL (NCHU2750_05440); haloacetate dehalogenase: dehH (NCHU2750_42780).
* trans-1,3-Dichloropropene => trans-3-Chloro-2-propene-1-ol. trans-1,3-Dichloropropene + H2O <=> trans-3-Chloro-2-propene-1-ol + Hydrochloric acid (R05367, EC 3.8.1.5). Catalysed by haloalkane dehalogenase: dha.
* trans-3-Chloro-2-propene-1-ol => trans-3-Chloroallyl aldehyde. trans-3-Chloro-2-propene-1-ol + NAD+ <=> trans-3-Chloroallyl aldehyde + NADH + H+ (R05233, EC 1.1.1.1). Catalysed by S-(hydroxymethyl)glutathione dehydrogenase / alcohol dehydrogenase: frmA (NCHU2750_19480); acetaldehyde dehydrogenase / alcohol dehydrogenase: adhE (NCHU2750_41620); alcohol dehydrogenase, propanol-preferring: adhP (NCHU2750_03280).
* trans-3-Chloroallyl aldehyde => trans-3-Chloroacrylic acid. trans-3-Chloroallyl aldehyde + H2O <=> trans-3-Chloroacrylic acid + 2 H+ (R05237, EC 1.2.1.3). Catalysed by aldehyde dehydrogenase (NAD+): NCHU2750_41300, NCHU2750_26360.
* cis-1,3-Dichloropropene => cis-3-Chloro-2-propene-1-ol. cis-1,3-Dichloropropene + H2O <=> cis-3-Chloro-2-propene-1-ol + Hydrochloric acid (R05368, EC 3.8.1.5). Catalysed by haloalkane dehalogenase: dha.
* cis-3-Chloro-2-propene-1-ol => cis-3-Chloroallyl aldehyde. cis-3-Chloro-2-propene-1-ol + NAD+ <=> cis-3-Chloroallyl aldehyde + NADH + H+ (R05234, EC 1.1.1.1). Catalysed by S-(hydroxymethyl)glutathione dehydrogenase / alcohol dehydrogenase: frmA; acetaldehyde dehydrogenase / alcohol dehydrogenase: adhE; alcohol dehydrogenase, propanol-preferring: adhP.
* cis-3-Chloroallyl aldehyde => cis-3-Chloroacrylic acid. cis-3-Chloroallyl aldehyde + H2O <=> cis-3-Chloroacrylic acid + 2 H+ (R05238, EC 1.2.1.3). Catalysed by aldehyde dehydrogenase (NAD+): NCHU2750_41300, NCHU2750_26360.
